One subsystem of 423212.4 (emmamglass/PATHGENN), a genome-scale metabolic model of Legionella pneumophila 2300/99 Alcoy: 6 reactions and 9 genes.
The model file names no subsystems; reactions are grouped by the subsystem or pathway that their identifiers have in BiGG, VMH, KEGG or MetaCyc, so a group may be only a fragment of its pathway.
The model names genes by KEGG entries, such as ret:RHE_CH02884. These are probably homologs, not this organism's own genes.

reaction | equation | compartment | EC | gene rule | PMID
3,4-Dihydroxyphenylglycolaldehyde Reductase | 3,4-Dihydroxymandelaldehyde + NADH + H+ ⇌ 3,4-Dihydroxyphenylethyleneglycol + NAD | cytosol | 1.1.1.1 | ret:RHE_CH02884 or hya:HY04AAS1_1631 or rpb:RPB_1148 or lpc:LPC_1984 or reh:H16_B1699 | -
Homogentisate 1,2-dioxygenase | O2 + Homogentisate → H+ + 4-Maleylacetoacetate | cytosol | 1.13.11.5 | lpc:LPC_0710 | -
Maleylacetoacetate Isomerase, Nucleus | 4-Maleylacetoacetate ⇌ Fumarylacetoacetate | cytosol | 5.2.1.2 | lpp:lpp2234 | -
4-Fumarylacetoacetate fumarylhydrola | H2O + Fumarylacetoacetate → Fumarate + H+ + Acetoacetate | cytosol | 3.7.1.2 | lpc:LPC_1748 | -
4-(2-Aminoethyl)-1,2-benzenediol:oxygen | Dopamine + H2O + O2 → Protocatechuatealdehyde + NH3 + H2O2 | cytosol | 1.4.3.21, 1.4.3.4, 1.4.3.6 | lpc:LPC_3213 | -
Tyramine:oxygen oxidoreductase(deaminating)(flavin-containing) | Tyramine + H2O + O2 → 4-Hydroxyphenylacetaldehyde + NH3 + H2O2 | cytosol | 1.4.3.21, 1.4.3.4, 1.4.3.6 | lpc:LPC_3213 | -

Genes: lpp:lpp2234, lpc:LPC_1748, ret:RHE_CH02884, hya:HY04AAS1_1631, rpb:RPB_1148, lpc:LPC_1984, reh:H16_B1699, lpc:LPC_0710, lpc:LPC_3213

Subsystem: Tyrosine metabolism